Automatically generated from KEGG database (eljungqvist/eciGEL): Arginine biosynthesis, Alanine, aspartate and glutamate metabolism
Organism: an organism or community that the file does not name
3 reactions and 2 genes.

1. L-Citrulline:L-aspartate ligase (AMP-forming) (R01954), EC 6.3.4.5
   ATP + L-Aspartate + L-Citrulline → Diphosphate + AMP + H+ + N-(L-Arginino)succinate  (cytosol)
   Genes: IB49_05670
   Note: Included by getKEGGModelForOrganism (using HMMs)

2. 2-(Nomega-L-arginino)succinate arginine-lyase (fumarate-forming) (R01086), EC 4.3.2.1
   N-(L-Arginino)succinate → L-Arginine + Fumarate  (cytosol)
   Genes: IB49_05665
   Note: Included by getKEGGModelForOrganism (using HMMs)

3. 2-(Nomega-L-arginino)succinate arginine-lyase (fumarate-forming) (reversible) (R01086_REV), EC 4.3.2.1
   L-Arginine + Fumarate → N-(L-Arginino)succinate  (cytosol)
   Genes: IB49_05665
   Note: Included by getKEGGModelForOrganism (using HMMs)